Cardiolipin Biosynthesis CL(16:0/20:0/21:0/i-22:0) (SMP0281265)

Organism: Mus musculus
Category: Metabolite Pathway / Metabolic

Description
Cardiolipin (CL) is an important component of the inner mitochondrial membrane where it constitutes about 20% of the total lipid composition. It is essential for the optimal function of numerous enzymes that are involved in mitochondrial energy metabolism (Wikipedia). Cardiolipin biosynthesis occurs mainly in the mitochondria, but there also exists an alternative synthesis route for CDP-diacylglycerol that takes place in the endoplasmic reticulum. This second route may supplement this pathway. All membrane-localized enzymes are coloured dark green in the image. First, dihydroxyacetone phosphate (or glycerone phosphate) from glycolysis is used by the cytosolic enzyme glycerol-3-phosphate dehydrogenase [NAD(+)] to synthesize sn-glycerol 3-phosphate. Second, the mitochondrial outer membrane enzyme glycerol-3-phosphate acyltransferase esterifies an acyl-group to the sn-1 position of sn-glycerol 3-phosphate to form 1-acyl-sn-glycerol 3-phosphate (lysophosphatidic acid or LPA). Third, the enzyme 1-acyl-sn-glycerol-3-phosphate acyltransferase converts LPA into phosphatidic acid (PA or 1,2-diacyl-sn-glycerol 3-phosphate) by esterifying an acyl-group to the sn-2 position of the glycerol backbone. PA is then transferred to the inner mitochondrial membrane to continue cardiolipin synthesis. Fourth, magnesium-dependent phosphatidate cytidylyltransferase catalyzes the conversion of PA into CDP-diacylglycerol. Fifth, CDP-diacylglycerol--glycerol-3-phosphate 3-phosphatidyltransferase synthesizes phosphatidylglycerophosphate (PGP). Sixth, phosphatidylglycerophosphatase and protein-tyrosine phosphatase dephosphorylates PGP to form phosphatidylglycerol (PG). Last, cardiolipin synthase catalyzes the synthesis of cardiolipin by transferring a phosphatidyl group from a second CDP-diacylglycerol to PG. It requires a divalent metal cation cofactor.

References
PMID 3027100, PMID 3755721, PMID 3015943, PMID 1721057, PMID 16682971, PMID 16141072